dTDP-rhamnose synthesis in Lactococcus lactis subsp. lactis Il1403
Subsystem of Lactococcus_lactis_subsp._lactis_Il1403_SEED_model (yw595/SEED), a genome-scale metabolic model of Lactococcus lactis subsp. lactis Il1403. It holds 4 reactions and 4 genes.

- Glucose-1-phosphate + TTP <=> PPi + dTDPglucose in the cytosol. dTTP:alpha-D-glucose-1-phosphate thymidylyltransferase (EC 2.7.7.33), encoded by peg.202.
- dTDPglucose => H2O + dTDP-4-oxo-6-deoxy-D-glucose in the cytosol. dTDPglucose 4,6-hydro-lyase (EC 4.2.1.46), encoded by peg.206.
- dTDP-4-oxo-6-deoxy-D-glucose <=> dTDP-4-oxo-L-rhamnose in the cytosol. dTDP-4-dehydro-6-deoxy-D-glucose 3,5-epimerase (EC 5.1.3.13), encoded by peg.204.
- NADP + dTDP-rhamnose <=> NADPH + H+ + dTDP-4-oxo-L-rhamnose in the cytosol. dTDP-6-deoxy-L-mannose:NADP+ 4-oxidoreductase (EC 1.1.1.133), encoded by peg.207.